Fatty acid metabolism - Sphingorhabdus lutea
KEGG pathway sphl01212
Organism: Sphingorhabdus lutea (Prokaryotes > Bacteria > Alphaproteobacteria > Sphingorhabdus)
The steps and any description are KEGG's general ones. This genome's genes are matched to them by orthology.
Class: Pathway map

Fatty acid biosynthesis, elongation (module M00083, complete in this genome):
1) Acetyl-[acyl-carrier protein] + Malonyl-[acyl-carrier protein] => Acetoacetyl-[acp]. Acetyl-[acyl-carrier protein] + Malonyl-[acyl-carrier protein] <=> Acetoacetyl-[acp] + CO2 + Acyl-carrier protein (R04355, EC 2.3.1.179). Catalysed by 3-oxoacyl-[acyl-carrier-protein] synthase II: LPB140_06160.
2) Acetoacetyl-[acp] => (3R)-3-Hydroxybutanoyl-[acyl-carrier protein]. (3R)-3-Hydroxybutanoyl-[acyl-carrier protein] + NADP+ <=> Acetoacetyl-[acp] + NADPH + H+ (R04533, EC 1.1.1.100). Catalysed by 3-oxoacyl-[acyl-carrier protein] reductase: LPB140_00290, LPB140_06150, LPB140_07710, LPB140_10050.
3) (3R)-3-Hydroxybutanoyl-[acyl-carrier protein] => But-2-enoyl-[acyl-carrier protein]. (3R)-3-Hydroxybutanoyl-[acyl-carrier protein] <=> But-2-enoyl-[acyl-carrier protein] + H2O (R04428, EC 4.2.1.59). Catalysed by 3-hydroxyacyl-[acyl-carrier-protein] dehydratase: LPB140_09180.
4) But-2-enoyl-[acyl-carrier protein] => Butyryl-[acp]. Butyryl-[acp] + NAD+ <=> But-2-enoyl-[acyl-carrier protein] + NADH + H+ (R04429, EC 1.3.1.9). Catalysed by enoyl-[acyl-carrier protein] reductase I: LPB140_11265; enoyl-[acyl-carrier protein] reductase II: LPB140_10010. Alternatively: Butyryl-[acp] + NADP+ <=> But-2-enoyl-[acyl-carrier protein] + NADPH + H+ (R04430, EC 1.3.1.10). Catalysed by enoyl-[acyl-carrier protein] reductase I: LPB140_11265.
5) Butyryl-[acp] + Malonyl-[acyl-carrier protein] => 3-Oxohexanoyl-[acp]. Butyryl-[acp] + Malonyl-[acyl-carrier protein] <=> 3-Oxohexanoyl-[acp] + CO2 + Acyl-carrier protein (R04952, EC 2.3.1.179). Catalysed by 3-oxoacyl-[acyl-carrier-protein] synthase II: LPB140_06160.
6) 3-Oxohexanoyl-[acp] => (3R)-3-Hydroxyhexanoyl-[acyl-carrier protein]. (3R)-3-Hydroxyhexanoyl-[acyl-carrier protein] + NADP+ <=> 3-Oxohexanoyl-[acp] + NADPH + H+ (R04953, EC 1.1.1.100). Catalysed by 3-oxoacyl-[acyl-carrier protein] reductase: LPB140_00290, LPB140_06150, LPB140_07710, LPB140_10050.
7) (3R)-3-Hydroxyhexanoyl-[acyl-carrier protein] => trans-Hex-2-enoyl-[acp]. (3R)-3-Hydroxyhexanoyl-[acyl-carrier protein] <=> trans-Hex-2-enoyl-[acp] + H2O (R04954, EC 4.2.1.59). Catalysed by 3-hydroxyacyl-[acyl-carrier-protein] dehydratase: LPB140_09180.
8) trans-Hex-2-enoyl-[acp] => Hexanoyl-[acp]. Hexanoyl-[acp] + NAD+ <=> trans-Hex-2-enoyl-[acp] + NADH + H+ (R04955, EC 1.3.1.9). Catalysed by enoyl-[acyl-carrier protein] reductase I: LPB140_11265; enoyl-[acyl-carrier protein] reductase II: LPB140_10010. Alternatively: Hexanoyl-[acp] + NADP+ <=> trans-Hex-2-enoyl-[acp] + NADPH + H+ (R04956, EC 1.3.1.10). Catalysed by enoyl-[acyl-carrier protein] reductase I: LPB140_11265.
9) Hexanoyl-[acp] + Malonyl-[acyl-carrier protein] => 3-Oxooctanoyl-[acp]. Hexanoyl-[acp] + Malonyl-[acyl-carrier protein] <=> 3-Oxooctanoyl-[acp] + CO2 + Acyl-carrier protein (R04957, EC 2.3.1.179). Catalysed by 3-oxoacyl-[acyl-carrier-protein] synthase II: LPB140_06160.
10) 3-Oxooctanoyl-[acp] => (3R)-3-Hydroxyoctanoyl-[acyl-carrier protein]. (3R)-3-Hydroxyoctanoyl-[acyl-carrier protein] + NADP+ <=> 3-Oxooctanoyl-[acp] + NADPH + H+ (R04536, EC 1.1.1.100). Catalysed by 3-oxoacyl-[acyl-carrier protein] reductase: LPB140_00290, LPB140_06150, LPB140_07710, LPB140_10050.
11) (3R)-3-Hydroxyoctanoyl-[acyl-carrier protein] => trans-Oct-2-enoyl-[acp]. (3R)-3-Hydroxyoctanoyl-[acyl-carrier protein] <=> trans-Oct-2-enoyl-[acp] + H2O (R04537, EC 4.2.1.59). Catalysed by 3-hydroxyacyl-[acyl-carrier-protein] dehydratase: LPB140_09180.
12) trans-Oct-2-enoyl-[acp] => Octanoyl-[acp]. Octanoyl-[acp] + NAD+ <=> trans-Oct-2-enoyl-[acp] + NADH + H+ (R04958, EC 1.3.1.9). Catalysed by enoyl-[acyl-carrier protein] reductase I: LPB140_11265; enoyl-[acyl-carrier protein] reductase II: LPB140_10010. Alternatively: Octanoyl-[acp] + NADP+ <=> trans-Oct-2-enoyl-[acp] + NADPH + H+ (R04959, EC 1.3.1.10). Catalysed by enoyl-[acyl-carrier protein] reductase I: LPB140_11265.
13) Octanoyl-[acp] + Malonyl-[acyl-carrier protein] => 3-Oxodecanoyl-[acp]. Octanoyl-[acp] + Malonyl-[acyl-carrier protein] <=> 3-Oxodecanoyl-[acp] + CO2 + Acyl-carrier protein (R04960, EC 2.3.1.179). Catalysed by 3-oxoacyl-[acyl-carrier-protein] synthase II: LPB140_06160.
14) 3-Oxodecanoyl-[acp] => (3R)-3-Hydroxydecanoyl-[acyl-carrier protein]. (3R)-3-Hydroxydecanoyl-[acyl-carrier protein] + NADP+ <=> 3-Oxodecanoyl-[acp] + NADPH (R04534, EC 1.1.1.100). Catalysed by 3-oxoacyl-[acyl-carrier protein] reductase: LPB140_00290, LPB140_06150, LPB140_07710, LPB140_10050.
15) (3R)-3-Hydroxydecanoyl-[acyl-carrier protein] => trans-Dec-2-enoyl-[acp]. (3R)-3-Hydroxydecanoyl-[acyl-carrier protein] <=> trans-Dec-2-enoyl-[acp] + H2O (R04535, EC 4.2.1.59). Catalysed by 3-hydroxyacyl-[acyl-carrier-protein] dehydratase: LPB140_09180.
16) trans-Dec-2-enoyl-[acp] => Decanoyl-[acp]. Decanoyl-[acp] + NAD+ <=> trans-Dec-2-enoyl-[acp] + NADH + H+ (R04961, EC 1.3.1.9). Catalysed by enoyl-[acyl-carrier protein] reductase I: LPB140_11265; enoyl-[acyl-carrier protein] reductase II: LPB140_10010. Alternatively: Decanoyl-[acp] + NADP+ <=> trans-Dec-2-enoyl-[acp] + NADPH + H+ (R04962, EC 1.3.1.10). Catalysed by enoyl-[acyl-carrier protein] reductase I: LPB140_11265.
17) Decanoyl-[acp] + Malonyl-[acyl-carrier protein] => 3-Oxododecanoyl-[acp]. Decanoyl-[acp] + Malonyl-[acyl-carrier protein] <=> 3-Oxododecanoyl-[acp] + CO2 + Acyl-carrier protein (R04963, EC 2.3.1.179). Catalysed by 3-oxoacyl-[acyl-carrier-protein] synthase II: LPB140_06160.
18) 3-Oxododecanoyl-[acp] => (3R)-3-Hydroxydodecanoyl-[acyl-carrier protein]. (3R)-3-Hydroxydodecanoyl-[acyl-carrier protein] + NADP+ <=> 3-Oxododecanoyl-[acp] + NADPH + H+ (R04964, EC 1.1.1.100). Catalysed by 3-oxoacyl-[acyl-carrier protein] reductase: LPB140_00290, LPB140_06150, LPB140_07710, LPB140_10050.
19) (3R)-3-Hydroxydodecanoyl-[acyl-carrier protein] => trans-Dodec-2-enoyl-[acp]. (3R)-3-Hydroxydodecanoyl-[acyl-carrier protein] <=> trans-Dodec-2-enoyl-[acp] + H2O (R04965, EC 4.2.1.59). Catalysed by 3-hydroxyacyl-[acyl-carrier-protein] dehydratase: LPB140_09180.
20) trans-Dodec-2-enoyl-[acp] => Dodecanoyl-[acyl-carrier protein]. Dodecanoyl-[acyl-carrier protein] + NAD+ <=> trans-Dodec-2-enoyl-[acp] + NADH + H+ (R04724, EC 1.3.1.9). Catalysed by enoyl-[acyl-carrier protein] reductase I: LPB140_11265; enoyl-[acyl-carrier protein] reductase II: LPB140_10010. Alternatively: Dodecanoyl-[acyl-carrier protein] + NADP+ <=> trans-Dodec-2-enoyl-[acp] + NADPH + H+ (R04725, EC 1.3.1.10). Catalysed by enoyl-[acyl-carrier protein] reductase I: LPB140_11265.
21) Dodecanoyl-[acyl-carrier protein] + Malonyl-[acyl-carrier protein] => 3-Oxotetradecanoyl-[acp]. Dodecanoyl-[acyl-carrier protein] + Malonyl-[acyl-carrier protein] <=> 3-Oxotetradecanoyl-[acp] + CO2 + Acyl-carrier protein (R04726, EC 2.3.1.179). Catalysed by 3-oxoacyl-[acyl-carrier-protein] synthase II: LPB140_06160.
22) 3-Oxotetradecanoyl-[acp] => (3R)-3-Hydroxytetradecanoyl-[acyl-carrier protein]. (3R)-3-Hydroxytetradecanoyl-[acyl-carrier protein] + NADP+ <=> 3-Oxotetradecanoyl-[acp] + NADPH + H+ (R04566, EC 1.1.1.100). Catalysed by 3-oxoacyl-[acyl-carrier protein] reductase: LPB140_00290, LPB140_06150, LPB140_07710, LPB140_10050.
23) (3R)-3-Hydroxytetradecanoyl-[acyl-carrier protein] => trans-Tetradec-2-enoyl-[acp]. (3R)-3-Hydroxytetradecanoyl-[acyl-carrier protein] <=> trans-Tetradec-2-enoyl-[acp] + H2O (R04568, EC 4.2.1.59). Catalysed by 3-hydroxyacyl-[acyl-carrier-protein] dehydratase: LPB140_09180.
24) trans-Tetradec-2-enoyl-[acp] => Tetradecanoyl-[acp]. Tetradecanoyl-[acp] + NAD+ <=> trans-Tetradec-2-enoyl-[acp] + NADH + H+ (R04966, EC 1.3.1.9). Catalysed by enoyl-[acyl-carrier protein] reductase I: LPB140_11265; enoyl-[acyl-carrier protein] reductase II: LPB140_10010. Alternatively: Tetradecanoyl-[acp] + NADP+ <=> trans-Tetradec-2-enoyl-[acp] + NADPH + H+ (R04967, EC 1.3.1.10). Catalysed by enoyl-[acyl-carrier protein] reductase I: LPB140_11265.
25) Tetradecanoyl-[acp] + Malonyl-[acyl-carrier protein] => 3-Oxohexadecanoyl-[acp]. Tetradecanoyl-[acp] + Malonyl-[acyl-carrier protein] <=> 3-Oxohexadecanoyl-[acp] + CO2 + Acyl-carrier protein (R04968, EC 2.3.1.179). Catalysed by 3-oxoacyl-[acyl-carrier-protein] synthase II: LPB140_06160.
26) 3-Oxohexadecanoyl-[acp] => (3R)-3-Hydroxypalmitoyl-[acyl-carrier protein]. (3R)-3-Hydroxypalmitoyl-[acyl-carrier protein] + NADP+ <=> 3-Oxohexadecanoyl-[acp] + NADPH + H+ (R04543, EC 1.1.1.100). Catalysed by 3-oxoacyl-[acyl-carrier protein] reductase: LPB140_00290, LPB140_06150, LPB140_07710, LPB140_10050.
27) (3R)-3-Hydroxypalmitoyl-[acyl-carrier protein] => trans-Hexadec-2-enoyl-[acp]. (3R)-3-Hydroxypalmitoyl-[acyl-carrier protein] <=> trans-Hexadec-2-enoyl-[acp] + H2O (R04544, EC 4.2.1.59). Catalysed by 3-hydroxyacyl-[acyl-carrier-protein] dehydratase: LPB140_09180.
28) trans-Hexadec-2-enoyl-[acp] => Hexadecanoyl-[acp]. Hexadecanoyl-[acp] + NAD+ <=> trans-Hexadec-2-enoyl-[acp] + NADH + H+ (R04969, EC 1.3.1.9). Catalysed by enoyl-[acyl-carrier protein] reductase I: LPB140_11265; enoyl-[acyl-carrier protein] reductase II: LPB140_10010. Alternatively: Hexadecanoyl-[acp] + NADP+ <=> trans-Hexadec-2-enoyl-[acp] + NADPH + H+ (R04970, EC 1.3.1.10). Catalysed by enoyl-[acyl-carrier protein] reductase I: LPB140_11265.

beta-Oxidation (module M00087, complete in this genome):
1) Palmitoyl-CoA => trans-Hexadec-2-enoyl-CoA. Palmitoyl-CoA + FAD <=> trans-Hexadec-2-enoyl-CoA + FADH2 (R01279, EC 1.3.8.7). Catalysed by acyl-CoA dehydrogenase: LPB140_04895, LPB140_07705, LPB140_11860.
2) trans-Hexadec-2-enoyl-CoA <=> (S)-3-Hydroxyhexadecanoyl-CoA. (S)-3-Hydroxyhexadecanoyl-CoA <=> trans-Hexadec-2-enoyl-CoA + H2O (R04738, EC 4.2.1.17). Catalysed by enoyl-CoA hydratase: LPB140_10255; 3-hydroxyacyl-CoA dehydrogenase / enoyl-CoA hydratase / 3-hydroxybutyryl-CoA epimerase: LPB140_11160.
3) (S)-3-Hydroxyhexadecanoyl-CoA <=> 3-Oxopalmitoyl-CoA. (S)-3-Hydroxyhexadecanoyl-CoA + NAD+ <=> 3-Oxopalmitoyl-CoA + NADH + H+ (R04737, EC 1.1.1.35). Catalysed by 3-hydroxyacyl-CoA dehydrogenase / enoyl-CoA hydratase / 3-hydroxybutyryl-CoA epimerase: LPB140_11160.
4) 3-Oxopalmitoyl-CoA <=> Tetradecanoyl-CoA + Acetyl-CoA. Tetradecanoyl-CoA + Acetyl-CoA <=> CoA + 3-Oxopalmitoyl-CoA (R03991, EC 2.3.1.16). Catalysed by acetyl-CoA acyltransferase: LPB140_02185, LPB140_04225.
5) Tetradecanoyl-CoA => trans-Tetradec-2-enoyl-CoA. Tetradecanoyl-CoA + FAD <=> trans-Tetradec-2-enoyl-CoA + FADH2 (R03990, EC 1.3.8.7). Catalysed by acyl-CoA dehydrogenase: LPB140_04895, LPB140_07705, LPB140_11860.
6) trans-Tetradec-2-enoyl-CoA <=> (S)-3-Hydroxytetradecanoyl-CoA. (S)-3-Hydroxytetradecanoyl-CoA <=> trans-Tetradec-2-enoyl-CoA + H2O (R04740, EC 4.2.1.17). Catalysed by enoyl-CoA hydratase: LPB140_10255; 3-hydroxyacyl-CoA dehydrogenase / enoyl-CoA hydratase / 3-hydroxybutyryl-CoA epimerase: LPB140_11160.
7) (S)-3-Hydroxytetradecanoyl-CoA <=> 3-Oxotetradecanoyl-CoA. (S)-3-Hydroxytetradecanoyl-CoA + NAD+ <=> 3-Oxotetradecanoyl-CoA + NADH (R04739, EC 1.1.1.35). Catalysed by 3-hydroxyacyl-CoA dehydrogenase / enoyl-CoA hydratase / 3-hydroxybutyryl-CoA epimerase: LPB140_11160.
8) 3-Oxotetradecanoyl-CoA <=> Lauroyl-CoA + Acetyl-CoA. Lauroyl-CoA + Acetyl-CoA <=> CoA + 3-Oxotetradecanoyl-CoA (R03858, EC 2.3.1.16). Catalysed by acetyl-CoA acyltransferase: LPB140_02185, LPB140_04225.
9) Lauroyl-CoA => 2-trans-Dodecenoyl-CoA. Lauroyl-CoA + FAD <=> 2-trans-Dodecenoyl-CoA + FADH2 (R03857, EC 1.3.8.7). Catalysed by acyl-CoA dehydrogenase: LPB140_04895, LPB140_07705, LPB140_11860.
10) 2-trans-Dodecenoyl-CoA <=> (S)-3-Hydroxydodecanoyl-CoA. (S)-3-Hydroxydodecanoyl-CoA <=> 2-trans-Dodecenoyl-CoA + H2O (R04170, EC 4.2.1.17). Catalysed by enoyl-CoA hydratase: LPB140_10255; 3-hydroxyacyl-CoA dehydrogenase / enoyl-CoA hydratase / 3-hydroxybutyryl-CoA epimerase: LPB140_11160.
11) (S)-3-Hydroxydodecanoyl-CoA <=> 3-Oxododecanoyl-CoA. (S)-3-Hydroxydodecanoyl-CoA + NAD+ <=> 3-Oxododecanoyl-CoA + NADH + H+ (R04741, EC 1.1.1.35). Catalysed by 3-hydroxyacyl-CoA dehydrogenase / enoyl-CoA hydratase / 3-hydroxybutyryl-CoA epimerase: LPB140_11160.
12) 3-Oxododecanoyl-CoA <=> Decanoyl-CoA + Acetyl-CoA. Decanoyl-CoA + Acetyl-CoA <=> CoA + 3-Oxododecanoyl-CoA (R04742, EC 2.3.1.16). Catalysed by acetyl-CoA acyltransferase: LPB140_02185, LPB140_04225.
13) Decanoyl-CoA => trans-Dec-2-enoyl-CoA. Decanoyl-CoA + FAD <=> trans-Dec-2-enoyl-CoA + FADH2 (R04754, EC 1.3.8.7). Catalysed by acyl-CoA dehydrogenase: LPB140_04895, LPB140_07705, LPB140_11860.
14) trans-Dec-2-enoyl-CoA <=> (S)-Hydroxydecanoyl-CoA. (S)-Hydroxydecanoyl-CoA <=> trans-Dec-2-enoyl-CoA + H2O (R04744, EC 4.2.1.17). Catalysed by enoyl-CoA hydratase: LPB140_10255; 3-hydroxyacyl-CoA dehydrogenase / enoyl-CoA hydratase / 3-hydroxybutyryl-CoA epimerase: LPB140_11160.
15) (S)-Hydroxydecanoyl-CoA <=> 3-Oxodecanoyl-CoA. Reaction R04743. No gene is listed for this step.
16) 3-Oxodecanoyl-CoA <=> Octanoyl-CoA + Acetyl-CoA. Octanoyl-CoA + Acetyl-CoA <=> CoA + 3-Oxodecanoyl-CoA (R03778, EC 2.3.1.16). Catalysed by acetyl-CoA acyltransferase: LPB140_02185, LPB140_04225.
17) Octanoyl-CoA => trans-Oct-2-enoyl-CoA. Octanoyl-CoA + FAD <=> trans-Oct-2-enoyl-CoA + FADH2 (R03777, EC 1.3.8.7). Catalysed by acyl-CoA dehydrogenase: LPB140_04895, LPB140_07705, LPB140_11860.
18) trans-Oct-2-enoyl-CoA <=> (S)-3-Hydroxyoctanoyl-CoA. (S)-3-Hydroxyoctanoyl-CoA <=> trans-Oct-2-enoyl-CoA + H2O (R04746, EC 4.2.1.17). Catalysed by enoyl-CoA hydratase: LPB140_10255; 3-hydroxyacyl-CoA dehydrogenase / enoyl-CoA hydratase / 3-hydroxybutyryl-CoA epimerase: LPB140_11160.
19) (S)-3-Hydroxyoctanoyl-CoA <=> 3-Oxooctanoyl-CoA. (S)-3-Hydroxyoctanoyl-CoA + NAD+ <=> 3-Oxooctanoyl-CoA + NADH + H+ (R04745, EC 1.1.1.35). Catalysed by 3-hydroxyacyl-CoA dehydrogenase / enoyl-CoA hydratase / 3-hydroxybutyryl-CoA epimerase: LPB140_11160.
20) 3-Oxooctanoyl-CoA <=> Hexanoyl-CoA + Acetyl-CoA. Hexanoyl-CoA + Acetyl-CoA <=> CoA + 3-Oxooctanoyl-CoA (R04747, EC 2.3.1.16). Catalysed by acetyl-CoA acyltransferase: LPB140_02185, LPB140_04225.
21) Hexanoyl-CoA => trans-Hex-2-enoyl-CoA. Hexanoyl-CoA + FAD <=> trans-Hex-2-enoyl-CoA + FADH2 (R04751, EC 1.3.8.7). Catalysed by acyl-CoA dehydrogenase: LPB140_04895, LPB140_07705, LPB140_11860.
22) trans-Hex-2-enoyl-CoA <=> (S)-Hydroxyhexanoyl-CoA. (S)-Hydroxyhexanoyl-CoA <=> trans-Hex-2-enoyl-CoA + H2O (R04749, EC 4.2.1.17). Catalysed by enoyl-CoA hydratase: LPB140_10255; 3-hydroxyacyl-CoA dehydrogenase / enoyl-CoA hydratase / 3-hydroxybutyryl-CoA epimerase: LPB140_11160.
23) (S)-Hydroxyhexanoyl-CoA <=> 3-Oxohexanoyl-CoA. (S)-Hydroxyhexanoyl-CoA + NAD+ <=> 3-Oxohexanoyl-CoA + NADH + H+ (R04748, EC 1.1.1.35). Catalysed by 3-hydroxyacyl-CoA dehydrogenase / enoyl-CoA hydratase / 3-hydroxybutyryl-CoA epimerase: LPB140_11160.
24) 3-Oxohexanoyl-CoA <=> Butanoyl-CoA + Acetyl-CoA. Acetyl-CoA + Butanoyl-CoA <=> CoA + 3-Oxohexanoyl-CoA (R01177, EC 2.3.1.16, 2.3.1.9). Catalysed by acetyl-CoA C-acetyltransferase: LPB140_02185, LPB140_04225, LPB140_04495, LPB140_05670, LPB140_11165.
25) Butanoyl-CoA <=> Crotonoyl-CoA. Butanoyl-CoA + FAD <=> FADH2 + Crotonoyl-CoA (R01175, EC 1.3.8.7). Catalysed by acyl-CoA dehydrogenase: LPB140_04895, LPB140_07705, LPB140_11860.
26) Crotonoyl-CoA <=> (S)-3-Hydroxybutanoyl-CoA. (S)-3-Hydroxybutanoyl-CoA <=> Crotonoyl-CoA + H2O (R03026, EC 4.2.1.17). Catalysed by enoyl-CoA hydratase: LPB140_10255; 3-hydroxyacyl-CoA dehydrogenase / enoyl-CoA hydratase / 3-hydroxybutyryl-CoA epimerase: LPB140_11160.
27) (S)-3-Hydroxybutanoyl-CoA <=> Acetoacetyl-CoA. (S)-3-Hydroxybutanoyl-CoA + NAD+ <=> Acetoacetyl-CoA + NADH + H+ (R01975, EC 1.1.1.35). Catalysed by 3-hydroxyacyl-CoA dehydrogenase / enoyl-CoA hydratase / 3-hydroxybutyryl-CoA epimerase: LPB140_11160.
28) Acetoacetyl-CoA <=> Acetyl-CoA. 2 Acetyl-CoA <=> CoA + Acetoacetyl-CoA (R00238, EC 2.3.1.16, 2.3.1.9). Catalysed by acetyl-CoA C-acetyltransferase: LPB140_02185, LPB140_04225, LPB140_04495, LPB140_05670, LPB140_11165.

Fatty acid biosynthesis, initiation (module M00082, complete in this genome):
1) Acetyl-CoA => Malonyl-CoA. ATP + Acetyl-CoA + HCO3- <=> ADP + Orthophosphate + Malonyl-CoA (R00742, EC 6.4.1.2). Catalysed by acetyl-CoA carboxylase, biotin carboxylase subunit: LPB140_04385; acetyl-CoA carboxylase carboxyl transferase subunit alpha: LPB140_08950; acetyl-CoA carboxylase carboxyl transferase subunit beta: LPB140_06750; acetyl-CoA carboxylase biotin carboxyl carrier protein: LPB140_04390.
2) Malonyl-CoA => Malonyl-[acyl-carrier protein]. Malonyl-CoA + Acyl-carrier protein <=> CoA + Malonyl-[acyl-carrier protein] (R01626, EC 2.3.1.39). Catalysed by [acyl-carrier-protein] S-malonyltransferase: LPB140_06145.
3) From the substrate of step 1: Acetyl-CoA => Acetyl-[acyl-carrier protein]. Reaction R01624. No gene is listed for this step.
4) Acetyl-[acyl-carrier protein] + Malonyl-[acyl-carrier protein] => Acetoacetyl-[acp]. Reaction R04355 (LPB140_06160), as in step 1 of module M00083.
Alternative to steps 3-4: Acetyl-CoA + Malonyl-[acyl-carrier protein] => Acetoacetyl-[acp]. Acetyl-CoA + Malonyl-[acyl-carrier protein] <=> Acetoacetyl-[acp] + CoA + CO2 (R10707, EC 2.3.1.180). Catalysed by 3-oxoacyl-[acyl-carrier-protein] synthase III: LPB140_04285.

Further reactions:
Hexadecanoic acid => Palmitoyl-CoA. ATP + Hexadecanoic acid + CoA <=> AMP + Palmitoyl-CoA + Diphosphate (R01280, EC 6.2.1.3). Catalysed by long-chain-fatty-acid---CoA ligase: LPB140_04710, LPB140_10855.
Hexadecanoyl-[acp] => 3-Oxostearoyl-[acp]. Hexadecanoyl-[acp] + Malonyl-[acyl-carrier protein] <=> 3-Oxostearoyl-[acp] + Acyl-carrier protein + CO2 (R07762, EC 2.3.1.179). Catalysed by 3-oxoacyl-[acyl-carrier-protein] synthase II: LPB140_06160.
3-Oxostearoyl-[acp] => (3R)-3-Hydroxyoctadecanoyl-[acyl-carrier protein]. 3-Oxostearoyl-[acp] + NADPH + H+ <=> (3R)-3-Hydroxyoctadecanoyl-[acyl-carrier protein] + NADP+ (R07763, EC 1.1.1.100). Catalysed by 3-oxoacyl-[acyl-carrier protein] reductase: LPB140_00290, LPB140_06150, LPB140_07710, LPB140_10050.
(3R)-3-Hydroxyoctadecanoyl-[acyl-carrier protein] => (2E)-Octadecenoyl-[acp]. (3R)-3-Hydroxyoctadecanoyl-[acyl-carrier protein] <=> (2E)-Octadecenoyl-[acp] + H2O (R07764, EC 2.3.1.-, 4.2.1.-). Catalysed by 3-hydroxyacyl-[acyl-carrier-protein] dehydratase: LPB140_09180.
(2E)-Octadecenoyl-[acp] => Octadecanoyl-[acyl-carrier protein]. (2E)-Octadecenoyl-[acp] + NADH + H+ <=> Octadecanoyl-[acyl-carrier protein] + NAD+ (R07765, EC 1.3.1.9). Catalysed by enoyl-[acyl-carrier protein] reductase I: LPB140_11265; enoyl-[acyl-carrier protein] reductase II: LPB140_10010.
Links Stearoyl-CoA and Oleoyl-CoA. Stearoyl-CoA + 2 Ferrocytochrome b5 + Oxygen + 2 H+ <=> Oleoyl-CoA + 2 Ferricytochrome b5 + 2 H2O (R02222, EC 1.14.19.1). Catalysed by stearoyl-CoA desaturase (Delta-9 desaturase): LPB140_11820.

Modules complete in this genome:
beta-Oxidation, acyl-CoA synthesis (M00086)
Fatty acid biosynthesis, initiation (M00082)
Fatty acid biosynthesis, elongation (M00083)
beta-Oxidation (M00087)
